One subsystem of BbovisT2Bo (maureencarey/paradigm), a genome-scale metabolic model of an organism or community that the file does not name: 30 reactions and 2 genes.
The model file names no subsystems; reactions are grouped by the subsystem or pathway that their identifiers have in BiGG, VMH, KEGG or MetaCyc, so a group may be only a fragment of its pathway.

1. B-ketoacyl synthetase (Iso-C14:0), EC 2.3.1.41
   14 H+ + Isobutyryl-CoA + 5 Malonyl CoA C24H33N7O19P3S + 10 NADPH -> 5 CO2 + 6 CoA + Fatty acid (Iso-C14:0) + 4 H2O + 10 NADP+  (cytosol)
   Genes: BBOV_III007020-t26_1-p1
   MetaNetX MNXR100907

2. B-ketoacyl synthetase (Iso-C15:0), EC 2.3.1.41
   14 H+ + Isovaleryl-CoA + 5 Malonyl CoA C24H33N7O19P3S + 10 NADPH -> 5 CO2 + 6 CoA + Fatty acid (Iso-C15:0) + 4 H2O + 10 NADP+  (cytosol)
   Genes: BBOV_III007020-t26_1-p1
   MetaNetX MNXR100919

3. B-ketoacyl synthetase (Iso-C16:1), EC 2.3.1.41
   16 H+ + Isobutyryl-CoA + 6 Malonyl CoA C24H33N7O19P3S + 11 NADPH -> 6 CO2 + 7 CoA + Fatty acid (Iso-C16:1) + 5 H2O + 11 NADP+  (cytosol)
   Genes: BBOV_III007020-t26_1-p1
   MetaNetX MNXR100921

4. B-ketoacyl synthetase (Iso-C16:0), EC 2.3.1.41
   17 H+ + Isobutyryl-CoA + 6 Malonyl CoA C24H33N7O19P3S + 12 NADPH -> 6 CO2 + 7 CoA + Fatty acid (iso-C16:0) + 5 H2O + 12 NADP+  (cytosol)
   Genes: BBOV_III007020-t26_1-p1
   MetaNetX MNXR100922

5. B-ketoacyl synthetase (n-C16:1)
   Acetyl-CoA + 19 H+ + 7 Malonyl CoA C24H33N7O19P3S + 13 NADPH -> 7 CO2 + 8 CoA + 6 H2O + Hexadecenoate (n-C16:1) + 13 NADP+  (cytosol)
   Genes: BBOV_III007020-t26_1-p1
   MetaNetX MNXR100923

6. Fatty acid biosynthesis (n-C10:0)
   Acetoacetyl-ACP + 11 H+ + 3 Malonyl-[acyl-carrier protein] + 8 NADPH -> 3 Acyl carrier protein + 3 CO2 + Decanoyl-ACP (n-C10:0ACP) + 4 H2O + 8 NADP+  (cytosol)
   Genes: BBOV_III007020-t26_1-p1
   MetaNetX MNXR96373

7. Fatty acid biosynthesis (n-C12:0)
   Decanoyl-ACP (n-C10:0ACP) + 3 H+ + Malonyl-[acyl-carrier protein] + 2 NADPH -> Acyl carrier protein + CO2 + Dodecanoyl-ACP (n-C12:0ACP) + H2O + 2 NADP+  (cytosol)
   Genes: BBOV_III007020-t26_1-p1
   MetaNetX MNXR99388

8. Fatty acid biosynthesis (n-C14:1)
   Dodecanoyl-ACP (n-C12:0ACP) + 2 H+ + Malonyl-[acyl-carrier protein] + NADPH -> Acyl carrier protein + CO2 + H2O + NADP+ + Cis-tetradec-7-enoyl-[acyl-carrier protein] (n-C14:1)  (cytosol)
   Genes: BBOV_III007020-t26_1-p1
   MetaNetX MNXR99417

9. Fatty acid biosynthesis (n-C14:0)
   Dodecanoyl-ACP (n-C12:0ACP) + 3 H+ + Malonyl-[acyl-carrier protein] + 2 NADPH -> Acyl carrier protein + CO2 + H2O + Myristoyl-ACP (n-C14:0ACP) + 2 NADP+  (cytosol)
   Genes: BBOV_III007020-t26_1-p1
   MetaNetX MNXR99392

10. Fatty acid biosynthesis (n-C16:0)
   3 H+ + Malonyl-[acyl-carrier protein] + Myristoyl-ACP (n-C14:0ACP) + 2 NADPH -> Acyl carrier protein + CO2 + H2O + 2 NADP+ + Palmitoyl-ACP (n-C16:0ACP)  (cytosol)
   Genes: BBOV_III007020-t26_1-p1
   MetaNetX MNXR99398

11. 3-hydroxy-octadecanoyl-ACP synthesis
   2 H+ + Malonyl-[acyl-carrier protein] + NADPH + Palmitoyl-ACP (n-C16:0ACP) -> (R)-3-Hydroxyoctadecanoyl-[acyl-carrier protein] + Acyl carrier protein + CO2 + NADP+  (cytosol)
   Genes: BBOV_III007020-t26_1-p1
   MetaNetX MNXR100927

12. Fatty acid biosynthesis (n-C18:1)
   2 H+ + Malonyl-[acyl-carrier protein] + NADPH + Palmitoyl-ACP (n-C16:0ACP) -> Acyl carrier protein + CO2 + H2O + NADP+ + Cis-octadec-11-enoyl-[acyl-carrier protein] (n-C18:1)  (cytosol)
   Genes: BBOV_III007020-t26_1-p1
   MetaNetX MNXR99419

13. Fatty acid biosynthesis (n-C18:0)
   3 H+ + Malonyl-[acyl-carrier protein] + 2 NADPH + Palmitoyl-ACP (n-C16:0ACP) -> Acyl carrier protein + CO2 + H2O + 2 NADP+ + Octadecanoyl-ACP (n-C18:0ACP)  (cytosol)
   Genes: BBOV_III007020-t26_1-p1
   MetaNetX MNXR99404

14. Fatty acid biosynthesis (n-C20:0)
   3 H+ + Malonyl-[acyl-carrier protein] + 2 NADPH + Octadecanoyl-ACP (n-C18:0ACP) -> Acyl carrier protein + Eicosanoyl-ACP (n-C20:0) + CO2 + H2O + 2 NADP+  (cytosol)
   Genes: BBOV_III007020-t26_1-p1
   MetaNetX MNXR99421

15. Fatty acid biosynthesis (n-C22:0)
   Eicosanoyl-ACP (n-C20:0) + 3 H+ + Malonyl-[acyl-carrier protein] + 2 NADPH -> Acyl carrier protein + Docosanoyl-ACP (n-C22:0) + CO2 + H2O + 2 NADP+  (cytosol)
   Genes: BBOV_III007020-t26_1-p1
   MetaNetX MNXR99423

16. Fatty acid biosynthesis (n-C24:0)
   Docosanoyl-ACP (n-C22:0) + 3 H+ + Malonyl-[acyl-carrier protein] + 2 NADPH -> Acyl carrier protein + CO2 + H2O + Tetracosanoyl-ACP (n-C24:0) + 2 NADP+  (cytosol)
   Genes: BBOV_III007020-t26_1-p1
   MetaNetX MNXR99425

17. Fatty acid biosynthesis (n-C22:1)
   Eicosanoyl-ACP (n-C20:0) + 2 H+ + Malonyl-[acyl-carrier protein] + NADPH -> Acyl carrier protein + Dosa-11-enoyl-ACP (n-C20:1) + CO2 + H2O + NADP+  (cytosol)
   Genes: BBOV_III007020-t26_1-p1
   MetaNetX MNXR99424

18. Fatty acid biosynthesis (n-C20:1)
   2 H+ + Malonyl-[acyl-carrier protein] + NADPH + Octadecanoyl-ACP (n-C18:0ACP) -> Acyl carrier protein + Cis-eicosa-11-enoyl-[acyl-carrier protein] (n-C20:1) + CO2 + H2O + NADP+  (cytosol)
   Genes: BBOV_III007020-t26_1-p1
   MetaNetX MNXR99422

19. Fatty acid biosynthesis (n-C18:2)
   H+ + Malonyl-[acyl-carrier protein] + Palmitoyl-ACP (n-C16:0ACP) -> Acyl carrier protein + CO2 + H2O + Octadecynoyl ACP n C182ACP  (cytosol)
   Genes: BBOV_III007020-t26_1-p1
   MetaNetX MNXR99420

20. Fatty acid biosynthesis (n-C16:1)
   2 H+ + Malonyl-[acyl-carrier protein] + Myristoyl-ACP (n-C14:0ACP) + NADPH -> Acyl carrier protein + CO2 + H2O + Cis-hexadec-9-enoyl-[acyl-carrier protein] (n-C16:1) + NADP+  (cytosol)
   Genes: BBOV_III007020-t26_1-p1
   MetaNetX MNXR99418

21. 3-hydroxy-palmetoyl-ACP synthesis
   2 H+ + Malonyl-[acyl-carrier protein] + Myristoyl-ACP (n-C14:0ACP) + NADPH -> R-3-hydroxypalmitoyl-[acyl-carrier protein] + Acyl carrier protein + CO2 + NADP+  (cytosol)
   Genes: BBOV_III007020-t26_1-p1
   MetaNetX MNXR100926

22. B-ketoacyl synthetase (Anteiso-C17:1), EC 2.3.1.41
   2-Methylbutanoyl-CoA + 16 H+ + 6 Malonyl CoA C24H33N7O19P3S + 11 NADPH -> 6 CO2 + 7 CoA + Fatty acid (Anteiso-C17:1) + 5 H2O + 11 NADP+  (cytosol)
   Genes: BBOV_III007020-t26_1-p1
   MetaNetX MNXR100908

23. B-ketoacyl synthetase (Iso-C17:0), EC 2.3.1.41
   17 H+ + Isovaleryl-CoA + 6 Malonyl CoA C24H33N7O19P3S + 12 NADPH -> 6 CO2 + 7 CoA + Fatty acid (Iso-C17:0) + 5 H2O + 12 NADP+  (cytosol)
   Genes: BBOV_III007020-t26_1-p1
   MetaNetX MNXR100909

24. B-ketoacyl synthetase (octadecanoate), EC 2.3.1.41
   Acetyl-CoA + 23 H+ + 8 Malonyl CoA C24H33N7O19P3S + 16 NADPH -> 8 CO2 + 9 CoA + 7 H2O + 16 NADP+ + Octadecanoate (n-C18:0)  (cytosol)
   Genes: BBOV_III007020-t26_1-p1
   MetaNetX MNXR100911

25. B-ketoacyl synthetase (n-C18:1)
   Acetyl-CoA + 22 H+ + 8 Malonyl CoA C24H33N7O19P3S + 15 NADPH -> 8 CO2 + 9 CoA + 7 H2O + 15 NADP+ + Octadecenoate (n-C18:1)  (cytosol)
   Genes: BBOV_III007020-t26_1-p1
   MetaNetX MNXR100915

26. B-ketoacyl synthetase (Anteiso-C15:0), EC 2.3.1.41
   2-Methylbutanoyl-CoA + 14 H+ + 5 Malonyl CoA C24H33N7O19P3S + 10 NADPH -> 5 CO2 + 6 CoA + Fatty acid (Anteiso-C15:0) + 4 H2O + 10 NADP+  (cytosol)
   Genes: BBOV_III007020-t26_1-p1
   MetaNetX MNXR100920

27. Trans-2-enoyl-CoA reductase (18:0) (NADPH), EC 1.3.1.93, 1.3.1.38
   H+ + NADPH + Trans-Octadec-2-enoyl-CoA -> NADP+ + Stearoyl-CoA (n-C18:0CoA)  (cytosol)
   Genes: BBOV_III001830-t26_1-p1
   Rhea 35353, 35351; KEGG R07761; MetaNetX MNXR97895

28. B-ketoacyl synthetase (Anteiso-C17:0), EC 2.3.1.41
   2-Methylbutanoyl-CoA + 17 H+ + 6 Malonyl CoA C24H33N7O19P3S + 12 NADPH -> 6 CO2 + 7 CoA + Fatty acid (Anteiso-C17:0) + 5 H2O + 12 NADP+  (cytosol)
   Genes: BBOV_III007020-t26_1-p1
   MetaNetX MNXR100910

29. B-ketoacyl synthetase (Iso-C17:1), EC 2.3.1.41
   16 H+ + Isovaleryl-CoA + 6 Malonyl CoA C24H33N7O19P3S + 11 NADPH -> 6 CO2 + 7 CoA + Fatty acid (Iso-C17:1) + 5 H2O + 11 NADP+  (cytosol)
   Genes: BBOV_III007020-t26_1-p1
   MetaNetX MNXR100925

30. Butyrate Coenzyme A Ligase
   ATP + CoA + Decanoate (n-C10:0) -> AMP + Decanoyl-CoA (n-C10:0CoA) + Diphosphate  (cytosol)

Genes: BBOV_III007020-t26_1-p1, BBOV_III001830-t26_1-p1

Subsystem: Fatty acid synthesis